Cholesterol biosynthesis 2 in Homo sapiens
Subsystem of blankName (QuantitativeBiology/ai-hackathon-humangem), a genome-scale metabolic model of Homo sapiens. It holds 4 reactions and 3 genes.

1. lanosterol D24-reductase, EC 1.3.1.72
   5alpha-cholesta-7,24-dien-3beta-ol + H+ + NADPH → lathosterol + NADP+  (cytosol)
   Genes: DHCR24
   Evidence: PMID 7946524
   Rhea 13685; KEGG R05703; MetaNetX MNXR109773, MNXR96690

2. lathosterol,ferrocytochrome b5:oxygen oxidoreductase 5,6-dehydrogenating, EC 1.14.21.6
   H+ + lathosterol + NADH + O2 → 2 H2O + NAD+ + provitamin D3  (cytosol)
   Genes: SC5D
   Evidence: PMID 11731337, 7946524
   Rhea 46556; KEGG R07215; MetaNetX MNXR101245, MNXR110903

3. cholesterol:NADP+ delta7-oxidoreductase, EC 1.3.1.21
   H+ + NADPH + provitamin D3 → cholesterol + NADP+  (cytosol)
   Genes: DHCR7
   Evidence: PMID 15670717, 7946524, 9465114
   Rhea 23984; KEGG R01456; MetaNetX MNXR107004, MNXR97384

4. lathosterol,ferrocytochrome b5:oxygen oxidoreductase 5,6-dehydrogenating, EC 1.14.21.6
   H+ + lathosterol + NADPH + O2 → 2 H2O + NADP+ + provitamin D3  (cytosol)
   Genes: SC5D
   Evidence: PMID 11731337, 7946524
   Rhea 46556; KEGG R07215; MetaNetX MNXR101245, MNXR110903